Gut microbiome atlas model msp_0814: Glyoxylate and dicarboxylate metabolism
Organism: Lachnoclostridium sp. An138 (metagenomic species pangenome msp_0814)
6 reactions.
The model file names no subsystems; reactions are grouped by the subsystem or pathway that their identifiers have in BiGG, VMH, KEGG or MetaCyc, so a group may be only a fragment of its pathway.

- 4-Hydroxy-2-oxoglutarate => Pyruvate + Glyoxalate in the cytosol. 4-Hydroxy-2-oxoglutarate glyoxylate-lyase (EC 4.1.3.16, 4.1.1.3, 4.1.2.14), no gene assigned.
- NADH + Glyoxalate + H+ => NAD + Glycolate in the cytosol. Glycolate:NAD+ oxidoreductase (EC 1.1.1.26, 1.1.1.29), no gene assigned.
- O2 + Glycolate => H2O2 + Glyoxalate in the cytosol. (S)-2-Hydroxy-acid:oxygen 2-oxidoreductase (EC 1.1.3.15), no gene assigned.
- NAD + Glycine + Tetrahydrofolate <=> NADH + CO2 + NH3 + 5-10-Methylenetetrahydrofolate in the cytosol. glycine synthase (EC 2.1.2.10), no gene assigned.
- H2O + NAD + Glycolaldehyde => NADH + 2 H+ + Glycolate in the cytosol. glycolaldehyde:NAD+ oxidoreductase (EC 1.2.1.21), no gene assigned.
- 2-Oxoglutarate + L-Glutamine + 2 H+ + 2 Reducedferredoxin => 2 L-Glutamate + 2 Oxidizedferredoxin in the cytosol. L-Glutamate:ferredoxin oxidoreductase (transaminating) (EC 1.4.7.1), no gene assigned.